reference_database_500 (csiro/PLUM): Cofactor and Prosthetic Group Biosynthesis
Organism: Pseudomonas aeruginosa PAO1
14 reactions and 19 genes.
The model file names no subsystems; reactions are grouped by the subsystem or pathway that their identifiers have in BiGG, VMH, KEGG or MetaCyc, so a group may be only a fragment of its pathway.

- 2-Demethylmenaquinone 8 + S-Adenosyl-L-methionine → S-Adenosyl-L-homocysteine + Menaquinone 8 + H+ in the cytosol. S-adenosylmethione:2-demethylmenaquinone methyltransferase, encoded by PA1772.
- Chorismate → 4-Hydroxybenzoate + Pyruvate in the cytosol. chorismate pyruvate lyase (EC 4.1.3.40), encoded by PA5357.
- 2,3-Dihydroxybenzoate + ATP + H+ ⇌ (2,3-Dihydroxybenzoyl)adenylate + Diphosphate in the cytosol. 2,3-dihydroxybenzoate adenylate synthase (EC 2.7.7.58), no gene assigned.
- ATP + NAD+ → ADP + H+ + NADP+ in the cytosol. NAD kinase (EC 2.7.1.23), encoded by PA3088.
- 3-Octaprenyl-4-hydroxybenzoate + H+ → 2-Octaprenylphenol + CO2 in the cytosol. 3-octaprenyl-4-hydroxybenzoate carboxy-lyase (EC 4.1.1.98), encoded by PA0254 or PA5237.
- 2-Octaprenylphenol + 0.5 O2 → 2-Octaprenyl-6-hydroxyphenol in the cytosol. 2-Octaprenylphenol hydroxylase, no gene assigned.
- 5-Amino-6-(5'-phosphoribitylamino)uracil + H2O → 4-(1-D-Ribitylamino)-5-aminouracil + Phosphate in the cytosol. pyrimidine phosphatase (EC 3.1.3.-, 3.1.3.104), encoded by aceK [PA1376].
- (R)-Pantothenate + ATP → D-4'-Phosphopantothenate + ADP + H+ in the cytosol. pantothenate kinase (EC 2.7.1.33), encoded by PA0724.
- Protoporphyrinogen IX + 1.5 O2 → Protoporphyrin + 3 H2O in the cytosol. protoporphyrinogen oxidase (EC 1.3.3.4), encoded by PA5257 or hemK [PA4664].
- Iminoaspartate + Dihydroxyacetone phosphate → Quinolinate + 2 H2O + Phosphate in the cytosol. quinolinate synthase (EC 2.5.1.72), encoded by nadA [PA1004].
- o-Succinylbenzoate + ATP + CoA → AMP + Diphosphate + O-Succinylbenzoyl-CoA in the cytosol. o-succinylbenzoate-CoA ligase (EC 6.2.1.26), encoded by PA1617 or PA3924 or PA1215 or PA3860 or PA2557 or PA4198 or fadD1 [PA3299] or fadD2 [PA3300].
- O-Succinylbenzoyl-CoA → 1,4-Dihydroxy-2-naphthoate + CoA in the cytosol. naphthoate synthase (EC 4.1.3.36), encoded by liuC [PA2013].
- Guanosine 3'-diphosphate 5'-triphosphate + H2O → Guanosine 3',5'-bis(diphosphate) + H+ + Phosphate in the cytosol. Guanosine-5'-triphosphate,3'-diphosphate diphosphatase (EC 3.6.1.11, 3.6.1.40), no gene assigned.
- 2-Octaprenyl-6-methoxy-1,4-benzoquinol + S-Adenosyl-L-methionine → 2-Octaprenyl-3-methyl-6-methoxy- 1,4-benzoquinol + S-Adenosyl-L-homocysteine + H+ in the cytosol. 2-Octaprenyl-6-methoxy-benzoquinol methylase (EC 2.1.1.201), no gene assigned.